Transport, Outer Membrane Porin in an organism or community that the file does not name (part 1 of 2)
Subsystem of 120 (SBRG/bigg_models), a genome-scale metabolic model of an organism or community that the file does not name. It holds 271 reactions and 6 genes.

1. (R)-Propane-1,2-diol transport via diffusion (extracellular to periplasm)
   (R)-Propane-1,2-diol [extracellular] <-> (R)-Propane-1,2-diol [periplasm]
   Genes: c0388 or c1071 or c1822 or c2758

2. (S)-Propane-1,2-diol transport via diffusion (extracellular to periplasm)
   (S)-Propane-1,2-diol [extracellular] <-> (S)-Propane-1,2-diol [periplasm]
   Genes: c0388 or c1071 or c1822 or c2758

3. 23cAMP transport via diffusion (extracellular to periplasm)
   2',3'-Cyclic AMP [extracellular] <-> 2',3'-Cyclic AMP [periplasm]
   Genes: c0388 or c1071 or c1822 or c2758

4. 23cCMP transport via diffusion (extracellular to periplasm)
   2',3'-Cyclic CMP [extracellular] <-> 2',3'-Cyclic CMP [periplasm]
   Genes: c0388 or c1071 or c1822 or c2758

5. 23cGMP transport via diffusion (extracellular to periplasm)
   2',3'-Cyclic GMP [extracellular] <-> 2',3'-Cyclic GMP [periplasm]
   Genes: c0388 or c1071 or c1822 or c2758

6. 23cUMP transport via diffusion (extracellular to periplasm)
   2',3'-Cyclic UMP [extracellular] <-> 2',3'-Cyclic UMP [periplasm]
   Genes: c0388 or c1071 or c1822 or c2758

7. 2,3-diaminopropionate transport via diffusion
   2,3-diaminopropionate [extracellular] <-> 2,3-diaminopropionate [periplasm]
   Genes: c0388 or c1071 or c1822 or c2758

8. Meso-2,6-Diaminoheptanedioate transport via diffusion (extracellular to periplasm)
   meso-2,6-Diaminoheptanedioate [extracellular] <-> meso-2,6-Diaminoheptanedioate [periplasm]
   Genes: c0388 or c1071 or c1822 or c2758

9. Dihydroxyphenylacetaldehyde transport via diffusion (extracellular to periplasm)
   3,4-Dihydroxyphenylacetaldehyde [extracellular] <-> 3,4-Dihydroxyphenylacetaldehyde [periplasm]
   Genes: c0388 or c1071 or c1822 or c2758

10. 3AMP transport via diffusion (extracellular to periplasm)
   3'-AMP [extracellular] <-> 3'-AMP [periplasm]
   Genes: c0388 or c1071 or c1822 or c2758

11. 3CMP transport via diffusion (extracellular to periplasm)
   3'-cmp [extracellular] <-> 3'-cmp [periplasm]
   Genes: c0388 or c1071 or c1822 or c2758

12. 3GMP transport via diffusion (extracellular to periplasm)
   3'-GMP [extracellular] <-> 3'-GMP [periplasm]
   Genes: c1071 or c1822 or c2758 or c0388

13. 3-hydroxypropionate transport via diffusion (extracellular to periplasm)
   3-Hydroxypropanoate [extracellular] <-> 3-Hydroxypropanoate [periplasm]
   Genes: c1822 or c1071 or c2758 or c0388

14. LalaDgluMdap (tripeptide) transport via diffusion (extracellular to periplasm)
   L-alanine-D-glutamate-meso-2,6-diaminoheptanedioate [extracellular] <-> L-alanine-D-glutamate-meso-2,6-diaminoheptanedioate [periplasm]
   Genes: c0388 or c1071 or c1822 or c2758

15. 3UMP transport via diffusion (extracellular to periplasm)
   3'-UMP [extracellular] <-> 3'-UMP [periplasm]
   Genes: c0388 or c1071 or c1822 or c2758

16. 4-hydroxyphenylacetaldehyde transport via diffusion (extracellular to periplasm)
   4-Hydroxyphenylacetaldehyde [extracellular] <-> 4-Hydroxyphenylacetaldehyde [periplasm]
   Genes: c0388 or c1071 or c1822 or c2758

17. LalaDgluMdapDala (pentapeptide) transport via diffusion (extracellular to periplasm)
   L-alanine-D-glutamate-meso-2,6-diaminoheptanedioate-D-alanine [extracellular] <-> L-alanine-D-glutamate-meso-2,6-diaminoheptanedioate-D-alanine [periplasm]
   Genes: c0388 or c1071 or c1822 or c2758

18. 5-Dehydro-D-gluconate transport via diffusion (extracellular to periplasm)
   5-Dehydro-D-gluconate [extracellular] <-> 5-Dehydro-D-gluconate [periplasm]
   Genes: c0388 or c1071 or c2758 or c1822

19. 5-Methylthio-D-ribose transport via proton diffusion (extracellular to periplasm)
   5-Methylthio-D-ribose [extracellular] <-> 5-Methylthio-D-ribose [periplasm]
   Genes: c1822 or c1071 or c2758 or c0388

20. 4-aminobutyrate transport via diffusion (extracellular to periplasm)
   4-Aminobutanoate [extracellular] <-> 4-Aminobutanoate [periplasm]
   Genes: c0388 or c1071 or c1822 or c2758

21. Acetoacetate transport via diffusion (extracellular to periplasm)
   Acetoacetate [extracellular] <-> Acetoacetate [periplasm]
   Genes: c0388 or c1071 or c1822 or c2758

22. Acetaldehyde transport via diffusion (extracellular to periplasm)
   Acetaldehyde [extracellular] <-> Acetaldehyde [periplasm]
   Genes: c0388 or c1071 or c1822 or c2758

23. N-acetyl-D-galactosamine 1-phosphate transport via diffusion (extracellular to periplasm)
   N-Acetyl-D-galactosamine 1-phosphate [extracellular] <-> N-Acetyl-D-galactosamine 1-phosphate [periplasm]
   Genes: c0388 or c1071 or c1822 or c2758

24. N-acetyl-D-galactosamine transport via diffusion (extracellular to periplasm)
   N-Acetyl-D-galactosamine [extracellular] <-> N-Acetyl-D-galactosamine [periplasm]
   Genes: c0388 or c1071 or c1822 or c2758

25. N-acetyl-D-glucosamine 1-phosphate transport via diffusion (extracellular to periplasm)
   N-Acetyl-D-glucosamine 1-phosphate [extracellular] <-> N-Acetyl-D-glucosamine 1-phosphate [periplasm]
   Genes: c0388 or c1071 or c1822 or c2758

26. N-Acetyl-D-glucosamine transport via diffusion (extracellular to periplasm)
   N-Acetyl-D-glucosamine [extracellular] <-> N-Acetyl-D-glucosamine [periplasm]
   Genes: c0388 or c1071 or c1822 or c2758

27. N-acetyl-D-mannosamine transport via diffusion (extracellular to periplasm)
   N-Acetyl-D-mannosamine [extracellular] <-> N-Acetyl-D-mannosamine [periplasm]
   Genes: c0388 or c1071 or c1822 or c2758

28. N-acetylmuramate transport via diffusion (extracellular to periplasm)
   N-Acetylmuramate [extracellular] -> N-Acetylmuramate [periplasm]
   Genes: c0388 or c1071 or c1822 or c2758

29. O-Acetyl-L-serine transport via diffusion (extracellular to periplasm)
   O-Acetyl-L-serine [extracellular] <-> O-Acetyl-L-serine [periplasm]
   Genes: c1822 or c2758 or c0388 or c1071

30. Acetate transport via diffusion (extracellular to periplasm)
   Acetate [extracellular] <-> Acetate [periplasm]
   Genes: c0388 or c1071 or c1822 or c2758

31. Adenine transport via diffusion (extracellular to periplasm)
   Adenine [extracellular] <-> Adenine [periplasm]
   Genes: c0388 or c1071 or c1822 or c2758

32. Agmatine transport via diffusion (extracellular to periplasm)
   Agmatine [extracellular] <-> Agmatine [periplasm]
   Genes: c0388 or c1071 or c1822 or c2758

33. Alpha-ketoglutarate transport via diffusion (extracellular to periplasm)
   2-Oxoglutarate [extracellular] <-> 2-Oxoglutarate [periplasm]
   Genes: c0388 or c1071 or c1822 or c2758

34. D-alanyl-D-alanine (DalaDala) transport via diffusion (extracellular to periplasm)
   D-Alanyl-D-alanine [extracellular] <-> D-Alanyl-D-alanine [periplasm]
   Genes: c0388 or c1071 or c1822 or c2758

35. L-alanine transport via diffusion (extracellular to periplasm)
   L-Alanine [extracellular] <-> L-Alanine [periplasm]
   Genes: c0388 or c1071 or c1822 or c2758

36. Allantoin transport via diffusion (extracellular to periplasm)
   Allantoin [extracellular] <-> Allantoin [periplasm]
   Genes: c0388 or c1071 or c1822 or c2758

37. Allose transport via diffusion (extracellular to periplasm)
   D-Allose [extracellular] <-> D-Allose [periplasm]
   Genes: c0388 or c1071 or c1822 or c2758

38. AMP transport via diffusion (extracellular to periplasm)
   AMP [extracellular] <-> AMP [periplasm]
   Genes: c2758 or c1071 or c1822 or c0388

39. GlcNAc-anhMurNAc transport via diffusion (extracellular to periplasm)
   N-Acetyl-D-glucosamine(anhydrous)N-Acetylmuramic acid [extracellular] <-> N-Acetyl-D-glucosamine(anhydrous)N-Acetylmuramic acid [periplasm]
   Genes: c0388 or c1071 or c1822 or c2758

40. Arbutin transport via diffusion (extracellular to periplasm)
   Arbutin [extracellular] -> Arbutin [periplasm]
   Genes: c2758 or c1822 or c0388 or c1071

41. L-arabinose transport via diffusion (extracellular to periplasm)
   L-Arabinose [extracellular] <-> L-Arabinose [periplasm]
   Genes: c0388 or c1071 or c1822 or c2758

42. L-arginine transport via diffusion (extracellular to periplasm)
   L-Arginine [extracellular] <-> L-Arginine [periplasm]
   Genes: c0388 or c1071 or c1822 or c2758

43. L-ascorbate transport via diffusion (extracellular to periplasm)
   L-Ascorbate [extracellular] <-> L-Ascorbate [periplasm]
   Genes: c0388 or c1071 or c1822 or c2758

44. L-asparagine transport via diffusion (extracellular to periplasm)
   L-Asparagine [extracellular] <-> L-Asparagine [periplasm]
   Genes: c0388 or c1071 or c1822 or c2758

45. Arsenite transport via diffusion (extracellular to periplasm)
   arsenite [extracellular] <-> arsenite [periplasm]
   Genes: c0388 or c1071 or c1822 or c2758

46. L-aspartate transport via diffusion (extracellular to periplasm)
   L-Aspartate [extracellular] <-> L-Aspartate [periplasm]
   Genes: c0388 or c1071 or c1822 or c2758

47. Beta-alanine transport via diffusion (extracellular to periplasm)
   beta-Alanine [extracellular] <-> beta-Alanine [periplasm]
   Genes: c0388 or c1071 or c1822 or c2758

48. Biotin transport via diffusion (extracellular to periplasm)
   Biotin [extracellular] <-> Biotin [periplasm]
   Genes: c2758 or c1822 or c0388 or c1071

49. Butanesulfonate transport via diffusion (extracellular to periplasm)
   butanesulfonate [extracellular] <-> butanesulfonate [periplasm]
   Genes: c0388 or c1071 or c1822 or c2758

50. Butyrate transport via diffusion (extracellular to periplasm)
   Butyrate (n-C4:0) [extracellular] <-> Butyrate (n-C4:0) [periplasm]
   Genes: c0388 or c1071 or c1822 or c2758

51. Calcium (Ca+2) transport via diffusion (extracellular to periplasm), EC 3.6.3.8
   Calcium [extracellular] <-> Calcium [periplasm]
   Genes: c0388 or c1071 or c1822 or c2758

52. Cadmium (Cd+2) transport via diffusion (extracellular to periplasm)
   Cadmium [extracellular] <-> Cadmium [periplasm]
   Genes: c0388 or c1071 or c1822 or c2758

53. L-Cysteinylglycine transport via diffusion (extracellular to periplasm)
   Cys-Gly [extracellular] <-> Cys-Gly [periplasm]
   Genes: c0388 or c1071 or c1822 or c2758

54. Choline transport via diffusion (extracellular to periplasm)
   Choline [extracellular] <-> Choline [periplasm]
   Genes: c0388 or c1071 or c1822 or c2758

55. Chitobiose transport via diffusion (extracellular to periplasm)
   N,N'-diacetylchitobiose [extracellular] <-> N,N'-diacetylchitobiose [periplasm]
   Genes: c2758 or c1071 or c1822 or c0388

56. Citrate transport via diffusion (extracellular to periplasm)
   Citrate [extracellular] <-> Citrate [periplasm]
   Genes: c0388 or c1071 or c1822 or c2758

57. Chloride (Cl-1) transport via diffusion (extracellular to periplasm)
   Chloride [extracellular] <-> Chloride [periplasm]
   Genes: c0388 or c1071 or c1822 or c2758

58. CMP transport via diffusion (extracellular to periplasm)
   CMP [extracellular] <-> CMP [periplasm]
   Genes: c0388 or c1071 or c1822 or c2758

59. Chloramphenicol transport via diffusion (extracellular to periplasm)
   Chloramphenicol [extracellular] <-> Chloramphenicol [periplasm]
   Genes: c1822 or c2758 or c1071 or c0388

60. CO2 transport via diffusion (extracellular to periplasm)
   CO2 [extracellular] <-> CO2 [periplasm]
   Genes: c0388 or c1071 or c1822 or c2758

61. Cobalt (Co+2) transport via diffusion (extracellular to periplasm)
   Co2+ [extracellular] <-> Co2+ [periplasm]
   Genes: c0388 or c1071 or c1822 or c2758

62. D-carnitine transport via diffusion (extracellular to periplasm)
   D-Carnitine [extracellular] <-> D-Carnitine [periplasm]
   Genes: c1822 or c2758 or c1071 or c0388

63. L-carnitine transport via diffusion (extracellular to periplasm)
   L-Carnitine [extracellular] <-> L-Carnitine [periplasm]
   Genes: c0388 or c1071 or c1822 or c2758

64. Cytosine transport via diffusion (extracellular to periplasm)
   Cytosine [extracellular] <-> Cytosine [periplasm]
   Genes: c0388 or c1071 or c1822 or c2758

65. Copper (Cu+2) transport via diffusion (extracellular to periplasm)
   Cu2+ [extracellular] <-> Cu2+ [periplasm]
   Genes: c2758 or c0388 or c1071 or c1822

66. Copper (Cu+1) transport via diffusion (extracellular to periplasm)
   Cu+ [extracellular] <-> Cu+ [periplasm]
   Genes: c0388 or c1071 or c1822 or c2758

67. Cyanide transport via diffusion (extracellular to periplasm)
   Hydrogen cyanide [extracellular] <-> Hydrogen cyanide [periplasm]
   Genes: c0388 or c1071 or c1822 or c2758

68. Cyanate transport via diffusion (extracellular to periplasm)
   Cyanate [extracellular] <-> Cyanate [periplasm]
   Genes: c0388 or c1071 or c1822 or c2758

69. D-cysteine transport via diffusion (extracellular to periplasm)
   D-Cysteine [extracellular] <-> D-Cysteine [periplasm]
   Genes: c0388 or c1071 or c1822 or c2758

70. L-cysteine transport via diffusion (extracellular to periplasm)
   L-Cysteine [extracellular] <-> L-Cysteine [periplasm]
   Genes: c0388 or c1071 or c1822 or c2758

71. Cytidine transport via diffusion (extracellular to periplasm)
   Cytidine [extracellular] <-> Cytidine [periplasm]
   Genes: c0388 or c1071 or c1822 or c2758

72. D-LACtex
   D-Lactate [extracellular] <-> D-Lactate [periplasm]
   Genes: c0388 or c1071 or c1822 or c2758

73. D-Alanine transport via diffusion (extracellular to periplasm)
   D-Alanine [extracellular] <-> D-Alanine [periplasm]
   Genes: c0388 or c1071 or c1822 or c2758

74. DAMP transport via diffusion (extracellular to periplasm)
   dAMP [extracellular] <-> dAMP [periplasm]
   Genes: c0388 or c1071 or c1822 or c2758

75. 1,5-Diaminopentane transport via diffusion (extracellular to periplasm)
   1,5-Diaminopentane [extracellular] <-> 1,5-Diaminopentane [periplasm]
   Genes: c0388 or c1071 or c1822 or c2758

76. Decanoate transport via diffusion (extracellular to periplasm)
   Decanoate (n-C10:0) [extracellular] <-> Decanoate (n-C10:0) [periplasm]
   Genes: c0388 or c1071 or c1822 or c2758

77. DCMP transport via diffusion (extracellular to periplasm)
   dCMP [extracellular] <-> dCMP [periplasm]
   Genes: c0388 or c1071 or c1822 or c2758

78. 2-dehydro-3-deoxy-D-gluconate transport via diffusion (extracellular to periplasm)
   2-Dehydro-3-deoxy-D-gluconate [extracellular] <-> 2-Dehydro-3-deoxy-D-gluconate [periplasm]
   Genes: c1071 or c1822 or c2758 or c0388

79. DGMP transport via diffusion (extracellular to periplasm)
   dGMP [extracellular] <-> dGMP [periplasm]
   Genes: c0388 or c1071 or c1822 or c2758

80. Deoxyguanosine transport via diffusion (extracellular to periplasm)
   Deoxyguanosine [extracellular] <-> Deoxyguanosine [periplasm]
   Genes: c0388 or c1071 or c1822 or c2758

81. Dihydroxyacetone transport via diffusion (extracellular to periplasm)
   Dihydroxyacetone [extracellular] <-> Dihydroxyacetone [periplasm]
   Genes: c0388 or c1071 or c1822 or c2758

82. DIMP transport via diffusion (extracellular to periplasm)
   dIMP [extracellular] <-> dIMP [periplasm]
   Genes: c0388 or c1071 or c1822 or c2758

83. Deoxyinosine transport via diffusion (extracellular to periplasm)
   Deoxyinosine [extracellular] <-> Deoxyinosine [periplasm]
   Genes: c0388 or c1071 or c1822 or c2758

84. Dimethyl sulfoxide transport via diffusion (extracellular to periplasm)
   Dimethyl sulfoxide [extracellular] <-> Dimethyl sulfoxide [periplasm]
   Genes: c0388 or c1071 or c1822 or c2758

85. Dimethyl sulfide transport via diffusion (extracellular to periplasm)
   Dimethyl sulfide [extracellular] <-> Dimethyl sulfide [periplasm]
   Genes: c0388 or c1071 or c1822 or c2758

86. Dopamine transport via diffusion (extracellular to periplasm)
   Dopamine [extracellular] <-> Dopamine [periplasm]
   Genes: c0388 or c1071 or c1822 or c2758

87. Doxorubicin transport via diffusion (extracellular to periplasm)
   doxorubicin [extracellular] <-> doxorubicin [periplasm]
   Genes: c1822 or c2758 or c1071 or c0388

88. D-serine transport via diffusion (extracellular to periplasm)
   D-Serine [extracellular] <-> D-Serine [periplasm]
   Genes: c0388 or c1071 or c1822 or c2758

89. DTMP transport via diffusion (extracellular to periplasm)
   dTMP [extracellular] <-> dTMP [periplasm]
   Genes: c0388 or c1071 or c1822 or c2758

90. DUMP transport via diffusion (extracellular to periplasm)
   dUMP [extracellular] <-> dUMP [periplasm]
   Genes: c0388 or c1071 or c1822 or c2758

91. Ethanolamine transport via diffusion (extracellular)
   Ethanolamine [extracellular] <-> Ethanolamine [periplasm]
   Genes: c0388 or c1071 or c1822 or c2758

92. Ethanesulfonate transport via diffusion (extracellular to periplasm)
   ethanesulfonate [extracellular] <-> ethanesulfonate [periplasm]
   Genes: c0388 or c1071 or c1822 or c2758

93. Ethanol transport via diffusion (extracellular to periplasm)
   Ethanol [extracellular] <-> Ethanol [periplasm]
   Genes: c0388 or c1071 or c1822 or c2758

94. Fructose 6-phosphate transport via diffusion (extracellular to periplasm)
   D-Fructose 6-phosphate [extracellular] <-> D-Fructose 6-phosphate [periplasm]
   Genes: c0388 or c1071 or c1822 or c2758

95. Formaldehyde transport via diffusion (extracellular to periplasm)
   Formaldehyde [extracellular] <-> Formaldehyde [periplasm]
   Genes: c0388 or c1071 or c1822 or c2758

96. Iron (II) transport via diffusion (extracellular to periplasm)
   Fe2+ [extracellular] <-> Fe2+ [periplasm]
   Genes: c0388 or c1071 or c1822 or c2758

97. Iron (III) transport via diffusion (extracellular to periplasm)
   Fe3+ [extracellular] <-> Fe3+ [periplasm]
   Genes: c0388 or c1071 or c1822 or c2758

98. Formate transport via diffusion (extracellular to periplasm)
   Formate [extracellular] <-> Formate [periplasm]
   Genes: c0388 or c1071 or c1822 or c2758

99. Fructoselysine transporter via diffusion (extracellular)
   fructoselysine [extracellular] <-> fructoselysine [periplasm]
   Genes: c0388 or c1071 or c1822 or c2758

100. D-fructuronate transport via diffusion (extracellular)
   D-Fructuronate [extracellular] <-> D-Fructuronate [periplasm]
   Genes: c0388 or c1071 or c1822 or c2758

101. D-fructose transport via diffusion (extracellular to periplasm)
   D-Fructose [extracellular] <-> D-Fructose [periplasm]
   Genes: c0388 or c1071 or c1822 or c2758

102. L-fucose transport via diffusion (extracellular to periplasm)
   L-Fucose [extracellular] <-> L-Fucose [periplasm]
   Genes: c0388 or c1071 or c1822 or c2758

103. Fumarate transport via diffusion (extracellular to periplasm)
   Fumarate [extracellular] <-> Fumarate [periplasm]
   Genes: c0388 or c1071 or c1822 or c2758

104. Fusidic acid transport via diffusion (extracellular to periplasm)
   fusidic acid [extracellular] <-> fusidic acid [periplasm]
   Genes: c1822 or c2758 or c1071 or c0388

105. D-glucose 1-phosphate transport via diffusion
   D-Glucose 1-phosphate [extracellular] <-> D-Glucose 1-phosphate [periplasm]
   Genes: c0388 or c1071 or c1822 or c2758

106. Glycero-3-phosphocholine transport via diffusion (extracellular to periplasm)
   sn-Glycero-3-phosphocholine [extracellular] <-> sn-Glycero-3-phosphocholine [periplasm]
   Genes: c0388 or c1071 or c1822 or c2758

107. Glycero-3-phosphoethanolamine transport via diffusion (extracellular to periplasm)
   sn-Glycero-3-phosphoethanolamine [extracellular] <-> sn-Glycero-3-phosphoethanolamine [periplasm]
   Genes: c1071 or c1822 or c2758 or c0388

108. Glycerophoglycerol transport via diffusion (extracellular to periplasm)
   Glycerophosphoglycerol [extracellular] <-> Glycerophosphoglycerol [periplasm]
   Genes: c0388 or c1071 or c1822 or c2758

109. Glycero-3-phospho-1-inositol transport via diffusion (extracellular to periplasm)
   sn-Glycero-3-phospho-1-inositol [extracellular] <-> sn-Glycero-3-phospho-1-inositol [periplasm]
   Genes: c0388 or c1071 or c1822 or c2758

110. Glycerophosphserine transport via diffusion (extracellular to periplasm)
   Glycerophosphoserine [extracellular] <-> Glycerophosphoserine [periplasm]
   Genes: c0388 or c1071 or c1822 or c2758

111. Glucose 6-phosphate transport via diffusion (extracellular to periplasm)
   D-Glucose 6-phosphate [extracellular] <-> D-Glucose 6-phosphate [periplasm]
   Genes: c0388 or c1071 or c1822 or c2758

112. D-galactose 1-phosphate transport via diffusion (extracellular to periplasm)
   alpha-D-Galactose 1-phosphate [extracellular] <-> alpha-D-Galactose 1-phosphate [periplasm]
   Genes: c0388 or c1071 or c1822 or c2758

113. Beta D-galactose transport via diffusion (extracellular to periplasm)
   beta D-Galactose [extracellular] <-> beta D-Galactose [periplasm]
   Genes: c0388 or c1071 or c1822 or c2758

114. L-galactonate transport via diffusion (extracellular to periplasm)
   L-Galactonate [extracellular] <-> L-Galactonate [periplasm]
   Genes: c2758 or c1822 or c1071 or c0388

115. D-galactonate transport via diffusion (extracellular to periplasm)
   D-Galactonate [extracellular] <-> D-Galactonate [periplasm]
   Genes: c0388 or c1071 or c1822 or c2758

116. D-galactarte transport via diffusion (extracellular to periplasm)
   D-Galactarate [extracellular] <-> D-Galactarate [periplasm]
   Genes: c0388 or c1071 or c1822 or c2758

117. Galactitol transport via diffusion (extracellular to periplasm)
   Galactitol [extracellular] <-> Galactitol [periplasm]
   Genes: c0388 or c1071 or c1822 or c2758

118. D-galacturonate transport via diffusion (extracellular to periplasm)
   D-Galacturonate [extracellular] <-> D-Galacturonate [periplasm]
   Genes: c0388 or c1071 or c1822 or c2758

119. D-galactose transport via diffusion (extracellular to periplasm)
   D-Galactose [extracellular] <-> D-Galactose [periplasm]
   Genes: c0388 or c1071 or c1822 or c2758

120. D-glucosamine 6-phosphate transport via diffusion (extracellular to periplasm)
   D-Glucosamine 6-phosphate [extracellular] <-> D-Glucosamine 6-phosphate [periplasm]
   Genes: c0388 or c1071 or c1822 or c2758

121. D-glucosamine transport via diffusion (extracellular to periplasm)
   D-Glucosamine [extracellular] <-> D-Glucosamine [periplasm]
   Genes: c0388 or c1071 or c1822 or c2758

122. Gamma-butyrobetaine transport via diffusion (extracellular to periplasm)
   gamma-butyrobetaine [extracellular] <-> gamma-butyrobetaine [periplasm]
   Genes: c0388 or c1071 or c1822 or c2758

123. GDP transport via diffusion (extracellular to periplasm)
   GDP [extracellular] <-> GDP [periplasm]
   Genes: c1822 or c2758 or c1071 or c0388

124. D-gluconate transport via diffusion (extracellular to periplasm)
   D-Gluconate [extracellular] <-> D-Gluconate [periplasm]
   Genes: c0388 or c1071 or c1822 or c2758

125. D-glucarate transport via diffusion (extracellular to periplasm)
   D-Glucarate [extracellular] <-> D-Glucarate [periplasm]
   Genes: c0388 or c1071 or c1822 or c2758

126. D-glucuronate 1-phosphate transport via diffusion (extracellular to periplasm)
   D-Glucuronate 1-phosphate [extracellular] <-> D-Glucuronate 1-phosphate [periplasm]
   Genes: c0388 or c1071 or c1822 or c2758

127. D-glucuronat transport via diffusion (extracellular to periplasm)
   D-Glucuronate [extracellular] <-> D-Glucuronate [periplasm]
   Genes: c0388 or c1071 or c1822 or c2758

128. Glucose transport via diffusion (extracellular to periplasm)
   D-Glucose [extracellular] <-> D-Glucose [periplasm]
   Genes: c0388 or c1071 or c1822 or c2758

129. L-glutamine transport via diffusion (extracellular to periplasm)
   L-Glutamine [extracellular] <-> L-Glutamine [periplasm]
   Genes: c0388 or c1071 or c1822 or c2758

130. L-glutamate transport via diffusion (extracellular to periplasm)
   L-Glutamate [extracellular] <-> L-Glutamate [periplasm]
   Genes: c0388 or c1071 or c1822 or c2758

131. Glyceraldehyde transport via diffusion (extracellular to periplasm)
   D-Glyceraldehyde [extracellular] <-> D-Glyceraldehyde [periplasm]
   Genes: c0388 or c1071 or c1822 or c2758

132. Glycine betaine transport via diffusion (extracellular to periplasm)
   Glycine betaine [extracellular] <-> Glycine betaine [periplasm]
   Genes: c0388 or c1071 or c1822 or c2758

133. Glycerol-2-phosphate transport via diffusion (extracellular to periplasm)
   Glycerol 2-phosphate [extracellular] <-> Glycerol 2-phosphate [periplasm]
   Genes: c2758 or c0388 or c1071 or c1822